Path2Models BMID000000140545: Tetracycline biosynthesis
Organism: Haloferax volcanii (strain ATCC 29605 / DSM 3757 / JCM 8879 / NBRC 14742 / NCIMB 2012 / VKM B-1768 / DS2)
1 reaction and 1 gene.
The model assigns no subsystems; reactions are grouped by the KEGG pathway of their KEGG reaction, so a group may be only a fragment of its pathway. Arrows are two-way because the pipeline did not curate directions.

reaction | equation | compartment | EC | gene rule | PMID
MNXR358_i: Acetyl-CoA:carbon-dioxide ligase (ADP-forming) | H(+) + malonyl-CoA(5-) + ADP + phosphate <-> acetyl-CoA(4-) + ATP + bicarbonate | intracellular | 6.4.1.2 | pccA [HVO_2486] | -